One subsystem of The Consensus Genome-Scale Metabolic Model of Yeast (hongzhonglu/digital_cell_course), a genome-scale metabolic model of Saccharomyces cerevisiae S288C: 13 reactions.

- H2O [cytoplasm] <=> H2O [vacuolar membrane]. H2O transport, cytoplasm-vacuolar membrane, no gene assigned.
- H+ [cytoplasm] <=> H+ [vacuolar membrane]. H+ transport, cytoplasm-vacuolar membrane, no gene assigned.
- ATP [cytoplasm] <=> ATP [vacuolar membrane]. ATP transport, cytoplasm-vacuolar membrane, no gene assigned.
- ADP [cytoplasm] <=> ADP [vacuolar membrane]. ADP transport, cytoplasm-vacuolar membrane, no gene assigned.
- carbon dioxide [cytoplasm] <=> carbon dioxide [vacuolar membrane]. carbon dioxide transport, cytoplasm-vacuolar membrane, no gene assigned.
- 1-phosphatidyl-1D-myo-inositol 3,5-bisphosphate (1-16:0, 2-16:1) [vacuolar membrane] <=> 1-phosphatidyl-1D-myo-inositol 3,5-bisphosphate (1-16:0, 2-16:1) [cytoplasm]. 1-phosphatidyl-1D-myo-inositol 3,5-bisphosphate (1-16:0, 2-16:1) transport, vacuolar membrane-cytoplasm, no gene assigned.
- 1-phosphatidyl-1D-myo-inositol 3,5-bisphosphate (1-16:1, 2-16:1) [vacuolar membrane] <=> 1-phosphatidyl-1D-myo-inositol 3,5-bisphosphate (1-16:1, 2-16:1) [cytoplasm]. 1-phosphatidyl-1D-myo-inositol 3,5-bisphosphate (1-16:1, 2-16:1) transport, vacuolar membrane-cytoplasm, no gene assigned.
- 1-phosphatidyl-1D-myo-inositol 3,5-bisphosphate (1-18:0, 2-16:1) [vacuolar membrane] <=> 1-phosphatidyl-1D-myo-inositol 3,5-bisphosphate (1-18:0, 2-16:1) [cytoplasm]. 1-phosphatidyl-1D-myo-inositol 3,5-bisphosphate (1-18:0, 2-16:1) transport, vacuolar membrane-cytoplasm, no gene assigned.
- 1-phosphatidyl-1D-myo-inositol 3,5-bisphosphate (1-18:1, 2-16:1) [vacuolar membrane] <=> 1-phosphatidyl-1D-myo-inositol 3,5-bisphosphate (1-18:1, 2-16:1) [cytoplasm]. 1-phosphatidyl-1D-myo-inositol 3,5-bisphosphate (1-18:1, 2-16:1) transport, vacuolar membrane-cytoplasm, no gene assigned.
- 1-phosphatidyl-1D-myo-inositol 3,5-bisphosphate (1-16:0, 2-18:1) [vacuolar membrane] <=> 1-phosphatidyl-1D-myo-inositol 3,5-bisphosphate (1-16:0, 2-18:1) [cytoplasm]. 1-phosphatidyl-1D-myo-inositol 3,5-bisphosphate (1-16:0, 2-18:1) transport, vacuolar membrane-cytoplasm, no gene assigned.
- 1-phosphatidyl-1D-myo-inositol 3,5-bisphosphate (1-16:1, 2-18:1) [vacuolar membrane] <=> 1-phosphatidyl-1D-myo-inositol 3,5-bisphosphate (1-16:1, 2-18:1) [cytoplasm]. 1-phosphatidyl-1D-myo-inositol 3,5-bisphosphate (1-16:1, 2-18:1) transport, vacuolar membrane-cytoplasm, no gene assigned.
- 1-phosphatidyl-1D-myo-inositol 3,5-bisphosphate (1-18:0, 2-18:1) [vacuolar membrane] <=> 1-phosphatidyl-1D-myo-inositol 3,5-bisphosphate (1-18:0, 2-18:1) [cytoplasm]. 1-phosphatidyl-1D-myo-inositol 3,5-bisphosphate (1-18:0, 2-18:1) transport, vacuolar membrane-cytoplasm, no gene assigned.
- 1-phosphatidyl-1D-myo-inositol 3,5-bisphosphate (1-18:1, 2-18:1) [vacuolar membrane] <=> 1-phosphatidyl-1D-myo-inositol 3,5-bisphosphate (1-18:1, 2-18:1) [cytoplasm]. 1-phosphatidyl-1D-myo-inositol 3,5-bisphosphate (1-18:1, 2-18:1) transport, vacuolar membrane-cytoplasm, no gene assigned.

Subsystem: Transport [c, vm]